One subsystem of 1496.2549.PATRIC.KEGGprot.bhi (csbl/cdifficile_diet_interactions), a genome-scale metabolic model of an organism or community that the file does not name: 3 reactions and 6 genes.
The model file names no subsystems; reactions are grouped by the subsystem or pathway that their identifiers have in BiGG, VMH, KEGG or MetaCyc, so a group may be only a fragment of its pathway.
Gene identifiers with a prefix, such as psyt:DSAG12_01122, appear to be sequence matches in KEGG and can belong to other species.

1. Acyl-Coa Oxidase, EC 1.3.3.6
   Myristoyl-CoA + O2 => (2E)-Tetradecenoyl-CoA + H2O2  (cytosol)
   Genes: psyt:DSAG12_01122

2. Acyl-Coa Oxidase, EC 1.3.3.6
   Palmitoyl-CoA + O2 => (2E)-Hexadecenoyl-CoA + H2O2  (cytosol)
   Genes: psyt:DSAG12_01122

3. Acyl-Coa Oxidase, EC 1.3.3.6
   Hexanoyl-CoA + O2 => (2E)-Hexenoyl-CoA + H2O2  (cytosol)
   Genes: psyt:DSAG12_01122 or fnu:FN1424 or cdc:CD196_0931 or acac:EYQ97_00785 or nth:Nther_1881 or ctc:CTC_01387

Genes: psyt:DSAG12_01122, fnu:FN1424, cdc:CD196_0931, acac:EYQ97_00785, nth:Nther_1881, ctc:CTC_01387

Subsystem: fatty acid beta-oxidation II (peroxisome)